Organism: Citrobacter amalonaticus Y19
Category: Metabolite Pathway / Metabolic
Propagated by homology from SMP0000813

Summary
In the ornithine biosynthesis pathway of E. coli, L-glutamate is acetylated to N-acetylglutamate by the enzyme N-acetylglutamate synthase, encoded by the argA gene. The acetyl donor for this reaction is acetyl-CoA. N-acetylglutamic acid is then phosphorylated via an ATP driven acetylglutamate kinase which yields a N-acetyl-L-glutamyl 5-phosphate. The product undergoes a NADPH dependent reduction resulting in N-acetyl-L-glutamate 5-semialdehyde which then reacts with L-glutamic acid through a acetylornithine aminotransferase / N-succinyldiaminopimelate aminotransferase to produce a N-acetylornithine. Deacetylated through an acetylornithine deacetylase, N-acetylornithine finally yields an ornithine. Ornithine interacts with hydrogen ion through an ornithine decarboxylase resulting in a carbon dioxide release and a putrescine. Putrescine can be metabolized by reaction with either l-glutamic acid or oxoglutaric acid. If putrescine reacts with L-glutamic acid, it reacts through an ATP mediated gamma-glutamylputrescine producing a hydrogen ion, ADP, phosphate and gamma-glutamyl-L-putrescine. This compound is reduced by interacting with oxygen, water and a gamma-glutamylputrescine oxidoreductase resulting in ammonium, hydrogen peroxide and 4-gamma-glutamylamino butanal. The previous product is then dehydrogenated through a NADP mediated reaction lead by gamma-glutamyl-gamma-aminobutaryaldehyde dehydrogenase resulting in hydrogen ion, NADPH and 4-glutamylamino butanoate. In turn, the latter compound reacts with water through a gamma-glutamyl-gamma-aminobutyrate hydrolase resulting in L-glutamic acid and Gamma aminobutyric acid. On the other hand, if putrescine reacts with oxoglutaric acid through a putrescine aminotransferase, it results in L-glutamic acid, and a 4-aminobutyraldehyde. 4-aminobutyraldehyde reacts with water through a NAD dependent gamma aminobutyraldehyde dehydrogenase resulting in hydrogen ion, NADH and gamma-aminobutyric acid. Gamma Aaminobutyric acid reacts with oxoglutaric acid through 4-aminobutyrate aminotransferase resulting in L-glutamic acid and succinic acid semialdehyde. Succinic acid semialdehyde in turn can react with with either NADP or NAD to result in the production of succinic acid through succinate-semialdehyde dehydrogenase or aldehyde dehydrogenase-like protein yneI respectively. Succinic acid can then be integrated in the TCA cycle.

Pathway: Ornithine Metabolism (SMP0385804)